One subsystem of Lactobacillus agilis strain UMNLA2 (Tjmoutinho/Lactobacillus), a genome-scale metabolic model of Ligilactobacillus agilis: 5 reactions and 4 genes.
The model file names no subsystems; reactions are grouped by the subsystem or pathway that their identifiers have in BiGG, VMH, KEGG or MetaCyc, so a group may be only a fragment of its pathway.

1. ATP:shikimate 3-phosphotransferase, EC 2.7.1.71
   ATP + Shikimate <-> ADP + H+ + 3-phosphoshikimate  (cytosol)
   Genes: 1601_._15_._peg_._1761

2. 5-O-(1-Carboxyvinyl)-3-phosphoshikimate phosphate-lyase (chorismate-forming), EC 4.2.3.5
   5-O--1-Carboxyvinyl-3-phosphoshikimate -> Phosphate + Chorismate  (cytosol)
   Genes: 1601_._15_._peg_._1756

3. L-arogenate:2-oxoglutarate aminotransferase, EC 2.6.1.57, 2.6.1.78
   Oxaloacetate + Pretyrosine <-> L-Aspartate + Prephenate  (cytosol)
   Genes: 1601_._15_._peg_._448

4. Prephenate:NAD+ oxidoreductase(decarboxylating), EC 1.3.1.12
   NAD + Prephenate -> NADH + CO2 + p-hydroxyphenylpyruvate  (cytosol)
   Genes: 1601_._15_._peg_._1760

5. Prephenate:NADP+ oxidoreductase(decarboxylating), EC 1.3.1.13
   NADP + Prephenate -> NADPH + CO2 + p-hydroxyphenylpyruvate  (cytosol)
   Genes: 1601_._15_._peg_._1760

Subsystem: Phenylalanine, tyrosine and tryptophan biosynthesis